THIAZOLE-SYN-GS1 in Lachnobacterium bovis NK4B19
Subsystem of Lachnobacterium_bovis_NK4B19_[LacbovNK4B19_FD]-draft (thh32/MiMiC2), a genome-scale metabolic model of Lachnobacterium bovis NK4B19. It holds 6 reactions and 6 genes.

1. 1-Deoxy-D-xylulose-5-phosphate pyruvate-lyase (carboxylating) (rxn03909_c0), EC 2.2.1.7, 4.1.3.37
   H+ + Pyruvate + Glyceraldehyde3-phosphate → CO2 + 1-deoxy-D-xylulose5-phosphate  (cytosol)
   Genes: scaffold00007_30510_28660 or scaffold00015_43513_42599 or scaffold00036_16275_17990

2. thiazole synthase (rxn27289_c0), EC 2.8.1.10
   1-deoxy-D-xylulose5-phosphate + C-terminal Gly-NH-CH(2)-C(O)SH residue + Iminoglycine → 2 H2O + C-terminal Gly-Gly residue + (2R,5Z)-4-methyl-5-[2-(phosphonatooxy)ethylidene]-2,5-dihydro-1,3-thiazole-2-carboxylate  (cytosol)
   Genes: scaffold00010_22359_23111

3. ATP:[ThiS] adenylyltransferase (rxn25839_c0), EC 2.7.7.73
   ATP + C-terminal Gly-Gly residue → PPi + Adenylated-ThiS-Proteins  (cytosol)

4. RXN-9788 (rxn25838_c0), EC 2.8.1.7
   2 Reducedferredoxin + a ThiI persulfide + Adenylated-ThiS-Proteins → AMP + 2 Oxidizedferredoxin + a [ThiI sulfur-carrier protein]-L-cysteine + C-terminal Gly-NH-CH(2)-C(O)SH residue  (cytosol)
   Genes: scaffold00023_25770_24598

5. RXN-9787 (rxn25837_c0), EC 2.8.1.7
   L-Cysteine + a [ThiI sulfur-carrier protein]-L-cysteine → L-Alanine + a ThiI persulfide  (cytosol)
   Genes: scaffold00023_25770_24598

6. 2-iminoacetate synthase (rxn90017_c0), EC 4.1.99.19
   S-Adenosyl-L-methionine + L-Tyrosine + NADPH → H+ + L-Methionine + NADP + 5'-Deoxyadenosine + Iminoglycine + p-Cresol  (cytosol)
   Genes: scaffold00010_23275_24513

Genes: scaffold00007_30510_28660, scaffold00015_43513_42599, scaffold00036_16275_17990, scaffold00023_25770_24598, scaffold00010_22359_23111, scaffold00010_23275_24513